One subsystem of 1010840.4 (emmamglass/PATHGENN), a genome-scale metabolic model of Streptococcus pyogenes MGAS1882: 63 reactions and 49 genes.
The model file names no subsystems; reactions are grouped by the subsystem or pathway that their identifiers have in BiGG, VMH, KEGG or MetaCyc, so a group may be only a fragment of its pathway.
Identifiers like paee:R70331_06225 are KEGG genes, often of other species, which seem to stand in for this genome's matching genes.

- dCMP + H2O => Deoxycytidine + Phosphate in the cytosol. 5'-Nucleotidase (Dcmp) (EC 3.1.3.-, 3.1.3.5), encoded by paee:R70331_06225 or bih:BIP78_1623 or stg:MGAS15252_0703 or bcir:C2I06_22655.
- H2O + H+ + Deoxycytidine <=> NH3 + Deoxyuridine in the cytosol. Deoxycytidine aminohydrolase (EC 3.5.4.14, 3.5.4.5), encoded by spz:M5005_Spy0943 or sagp:V193_04415.
- Phosphate + Deoxyuridine <=> Uracil + deoxyribose-1-phosphate in the cytosol. deoxyuridine:orthophosphate 2-deoxy-D-ribosyltransferase (EC 2.4.2.1, 2.4.2.23, 2.4.2.3), encoded by psyt:DSAG12_03462 or spy:SPy_0894 or spy:SPy_1869 or spy:SPy_0892.
- Phosphate + Uridine <=> Uracil + Ribose 1-phosphate in the cytosol. Uridine:Phosphate Alpha-D-Ribosyltransferase (EC 2.4.2.2, 2.4.2.3), encoded by psyt:DSAG12_03462 or spy:SPy_1869.
- Uracil + PRPP => PPi + H+ + UMP in the cytosol. UMP diphosphorylase (EC 2.4.2.9), encoded by spy:SPy_0392 or spz:M5005_Spy0639.
- UMP + H2O => Uridine + Phosphate in the cytosol. Rxnqt-4150 (EC 3.1.3.5), encoded by paee:R70331_06225 or bih:BIP78_1623 or stg:MGAS15252_0703 or bcir:C2I06_22655.
- H2O + H+ + Cytidine <=> NH3 + Uridine in the cytosol. Cytidine Deaminase (EC 3.5.4.5), encoded by spz:M5005_Spy0943 or sagp:V193_04415.
- ITP + Uridine <=> IDP + H+ + UMP in the cytosol. ITP:uridine 5'-phosphotransferase (EC 2.7.1.48), encoded by spy:SPy_1368.
- ITP + Cytidine <=> CMP + H+ + IDP in the cytosol. ITP:cytidine 5'-phosphotransferase (EC 2.7.1.48), encoded by spy:SPy_1368.
- Uridine + dUTP <=> H+ + UMP + dUDP in the cytosol. dUTP:uridine 5'-phosphotransferase (EC 2.7.1.48), encoded by spy:SPy_1368.
- dGTP + Uridine <=> H+ + UMP + dGDP in the cytosol. dGTP:uridine 5'-phosphotransferase (EC 2.7.1.48), encoded by spy:SPy_1368.
- GTP + Uridine <=> GDP + H+ + UMP in the cytosol. GTP:uridine 5'-phosphotransferase (EC 2.7.1.48), encoded by spy:SPy_1368.
- UTP + Uridine <=> UDP + H+ + UMP in the cytosol. UTP:uridine 5'-phosphotransferase (EC 2.7.1.48), encoded by spy:SPy_1368.
- Uridine + dCTP <=> H+ + UMP + dCDP in the cytosol. dCTP:uridine 5'-phosphotransferase (EC 2.7.1.48), encoded by spy:SPy_1368.
- Uridine + TTP <=> H+ + UMP + dTDP in the cytosol. dTTP:uridine 5'-phosphotransferase (EC 2.7.1.48), encoded by spy:SPy_1368.
- ATP + Uridine <=> ADP + H+ + UMP in the cytosol. ATP:uridine 5'-phosphotransferase (EC 2.7.1.48), encoded by spy:SPy_1368.
- dATP + Uridine <=> H+ + UMP + dADP in the cytosol. dATP:uridine 5'-phosphotransferase (EC 2.7.1.48), encoded by spy:SPy_1368.
- ATP + H+ + UMP <=> ADP + UDP in the cytosol. Ump Kinase (EC 2.7.4.14, 2.7.4.22, 2.7.4.4), encoded by spy:SPy_0803 or stx:MGAS1882_0406.
- dATP + Cytidine <=> CMP + H+ + dADP in the cytosol. dATP:cytidine 5'-phosphotransferase (EC 2.7.1.48), encoded by spy:SPy_1368.
- TTP + Cytidine <=> dTDP + CMP + H+ in the cytosol. dTTP:cytidine 5'-phosphotransferase (EC 2.7.1.48), encoded by spy:SPy_1368.
- ATP + dTDP <=> ADP + TTP in the cytosol. Dtdp Phosphotransferase (EC 2.7.4.6), encoded by spg:SpyM3_0584 or spj:MGAS2096_Spy0848.
- ATP + H+ + dTMP <=> ADP + dTDP in the cytosol. Thymidylate Kinase (EC 2.7.4.12, 2.7.4.13, 2.7.4.9), encoded by spyh:L897_01790.
- CDP + trdrd <=> dCDP + H2O + trdox in the cytosol. 2'-Deoxycytidine diphosphate:oxidized-thioredoxin 2'-oxidoreductase (EC 1.17.4.1), encoded by stg:MGAS15252_0375 or jpo:G7058_09485 or spy:SPy_0425 or abi:Aboo_1160 or spm:spyM18_1389 or stg:MGAS15252_1062.
- dCTP + Cytidine <=> CMP + H+ + dCDP in the cytosol. dCTP:cytidine 5'-phosphotransferase (EC 2.7.1.48), encoded by spy:SPy_1368.
- ATP + H+ + dCMP <=> ADP + dCDP in the cytosol. Cytidylate Kinase (EC 2.7.4.14, 2.7.4.25), encoded by spy:SPy_0803.
- ATP + dCDP <=> ADP + dCTP in the cytosol. Dcdp Phosphotransferase (EC 2.7.4.6), encoded by spg:SpyM3_0584 or spj:MGAS2096_Spy0848.
- CTP + trdrd <=> dCTP + H2O + trdox in the cytosol. 2'-Deoxyuridine 5'-Triphosphate:Oxydized-Thioredoxin 2'-Oxidoreductase (EC 1.17.4.2), encoded by cace:CACET_c36640.
- UTP + trdrd <=> dUTP + H2O + trdox in the cytosol. 2'-Deoxyuridine 5'-Triphosphate:Oxydized-Thioredoxin 2'-Oxidoreductase (EC 1.17.4.2), encoded by cace:CACET_c36640.
- H2O + dUTP => PPi + 2 H+ + dUMP in the cytosol. Dutp Pyrophosphatase (EC 3.6.1.19, 3.6.1.23), encoded by ntr:B0W44_04475 or spy:SPy_0235 or stg:MGAS15252_0330.
- dUMP + H2O => Deoxyuridine + Phosphate in the cytosol. 5'-Nucleotidase (Dump) (EC 3.1.3.5), encoded by paee:R70331_06225 or bih:BIP78_1623 or stg:MGAS15252_0703 or bcir:C2I06_22655.
- ATP + Deoxyuridine <=> ADP + H+ + dUMP in the cytosol. ATP:deoxyuridine 5'-phosphotransferase (EC 2.7.1.21), encoded by spm:spyM18_1100.
- 5-10-Methylenetetrahydrofolate + dUMP => dTMP + Dihydrofolate in the cytosol. 5,10-Methylenetetrahydrofolate:dUMP C-methyltransferase (EC 2.1.1.45), encoded by spm:spyM18_0943.
- dTMP + H2O => Thymidine + Phosphate in the cytosol. 5'-nucleotidase (dTMP) (EC 3.1.3.35, 3.1.3.5), encoded by paee:R70331_06225 or bih:BIP78_1623 or stg:MGAS15252_0703 or bcir:C2I06_22655.
- Thymidine + ATP <=> dTMP + ADP + H+ in the cytosol. ATP:thymidine 5'-phosphotransferase (EC 2.7.1.21), encoded by spm:spyM18_1100.
- H2O + H+ + dCMP <=> NH3 + dUMP in the cytosol. Dcmp Aminohydrolase (EC 3.5.4.12), encoded by spy:SPy_1823.
- ATP + H+ + dUMP <=> ADP + dUDP in the cytosol. ATP:dUMP phosphotransferase (EC 2.7.4.4, 2.7.4.9), encoded by spyh:L897_01790.
- UDP + trdrd <=> dUDP + H2O + trdox in the cytosol. 2'-Deoxyuridine 5'-diphosphate:oxidized-thioredoxin (EC 1.17.4.1), encoded by stg:MGAS15252_0375 or jpo:G7058_09485 or spy:SPy_0425 or abi:Aboo_1160 or spm:spyM18_1389 or stg:MGAS15252_1062.
- dUTP + Cytidine <=> CMP + H+ + dUDP in the cytosol. dUTP:cytidine 5'-phosphotransferase (EC 2.7.1.48), encoded by spy:SPy_1368.
- ATP + dUDP <=> ADP + dUTP in the cytosol. Dudp Phosphotransferase (EC 2.7.4.6), encoded by spg:SpyM3_0584 or spj:MGAS2096_Spy0848.
- NADPH + H+ + trdox <=> NADP + trdrd in the cytosol. Thioredoxin Reductase (Nadph) (EC 1.6.4.5, 1.8.1.9), encoded by bprc:D521_1445 or mhad:B586_16720 or taci:TDSAC_0959 or sphz:E3D81_00260 or stx:MGAS1882_1317 or tbe:Trebr_2206.
- dGTP + Cytidine <=> CMP + H+ + dGDP in the cytosol. dGTP:cytidine 5'-phosphotransferase (EC 2.7.1.48), encoded by spy:SPy_1368.
- CMP + H2O => Cytidine + Phosphate in the cytosol. Cytidine-5'-Monophosphate Phosphohydrolase (EC 3.1.3.5, 3.1.3.91), encoded by paee:R70331_06225 or bih:BIP78_1623 or stg:MGAS15252_0703 or bcir:C2I06_22655.
- UTP + Cytidine <=> UDP + CMP + H+ in the cytosol. UTP:cytidine 5'-phosphotransferase (EC 2.7.1.48), encoded by spy:SPy_1368.
- ATP + Cytidine <=> ADP + CMP + H+ in the cytosol. ATP:cytidine 5'-phosphotransferase (EC 2.7.1.-, 2.7.1.213, 2.7.1.48), encoded by spy:SPy_1368.
- GTP + Cytidine <=> GDP + CMP + H+ in the cytosol. GTP:cytidine 5'-phosphotransferase (EC 2.7.1.-, 2.7.1.48), encoded by spy:SPy_1368.
- H2CO3 + H2O + 2 ATP + L-Glutamine => 2 ADP + Phosphate + L-Glutamate + 2 H+ + Carbamoylphosphate in the cytosol. CARBPSYN-RXN (EC 6.3.5.5), encoded by spy:SPy_0833 or ctc:CTC_01706 or stg:MGAS15252_0671 or haxi:HAALTHF_04080n.
- L-Aspartate + Carbamoylphosphate => N-Carbamoyl-L-aspartate + Phosphate + H+ in the cytosol. ASPCARBTRANS-RXN (EC 2.1.3.2), encoded by spy:SPy_0832.
- H+ + N-Carbamoyl-L-aspartate <=> S-Dihydroorotate + H2O in the cytosol. Dihydroorotase (EC 3.5.2.3), encoded by stg:MGAS15252_0734.
- O2 + S-Dihydroorotate => H2O2 + Orotate in the cytosol. Dihydroorotate Dehydrogenase (Ambiguous) (EC 1.3.3.1, 1.3.98.1), encoded by stg:MGAS15252_1104.
- Orotidylic acid + PPi + H+ <=> Orotate + PRPP in the cytosol. OPRT (EC 2.4.2.10), encoded by spm:spyM18_0960.
- NAD + S-Dihydroorotate <=> NADH + H+ + Orotate in the cytosol. (S)-Dihydroorotate:Nad+ Oxidoreductase (EC 1.3.1.14, 1.3.3.2), encoded by cki:Calkr_1374.
- H+ + Orotidylic acid => CO2 + UMP in the cytosol. ODCase (EC 4.1.1.23), encoded by spg:SpyM3_0616.
- ATP + CMP + H+ <=> ADP + CDP in the cytosol. Cytidylate Kinase (EC 2.7.4.14, 2.7.4.25), encoded by spy:SPy_0803.
- ATP + CDP <=> ADP + CTP in the cytosol. ATP:CDP phosphotransferase (EC 2.7.4.6), encoded by spg:SpyM3_0584 or spj:MGAS2096_Spy0848.
- ATP + UDP <=> ADP + UTP in the cytosol. ATP:UDP phosphotransferase (EC 2.7.4.6), encoded by spg:SpyM3_0584 or spj:MGAS2096_Spy0848.
- H2O + ATP + L-Glutamine + UTP => ADP + Phosphate + L-Glutamate + CTP + 2 H+ in the cytosol. CTP synthase (EC 6.3.4.2), encoded by spy:SPy_1894.
- ATP + NH3 + UTP => ADP + Phosphate + CTP + 2 H+ in the cytosol. Utp:Ammonia Ligase (Adp-Forming) (EC 6.3.4.2), encoded by spy:SPy_1894.
- 2'-Deoxy-5-hydroxymethylcytidine-5'-diphosphate + ATP <=> 2'-Deoxy-5-hydroxymethylcytidine-5'-triphosphate + ADP in the cytosol. Atp:2'-Deoxy-5-Hydroxymethylcytidine-5'-Diphosphate Phosphotransferase (EC 2.7.4.6), encoded by spg:SpyM3_0584 or spj:MGAS2096_Spy0848.
- 2',3'-Cyclic UMP + H2O <=> 3'-UMP + H+ in the cytosol. 2',3'-Cyclic UMP 3'-nucleotidohydrolase (EC 3.1.4.16), encoded by bcir:C2I06_22655.
- H2O + 3'-UMP => Phosphate + Uridine in the cytosol. 3'-nucleotidase (3'-UMP) (EC 3.1.3.6), encoded by bcir:C2I06_22655.
- 2',3'-Cyclic CMP + H2O <=> 3'-CMP + H+ in the cytosol. 2',3'-Cyclic CMP 3'-nucleotidohydrolase (EC 3.1.4.16), encoded by bcir:C2I06_22655.
- H2O + 3'-CMP => Phosphate + Cytidine in the cytosol. 3'-nucleotidase (3'-cMP) (EC 3.1.3.6), encoded by bcir:C2I06_22655.
- Hydracrylic acid + NADP <=> 3-Oxopropanoate + NADPH + H+ in the cytosol. 3-Hydroxypropionate:Nadp+ Oxidoreductase (EC 1.1.1.-, 1.1.1.298), encoded by stg:MGAS15252_0852.

Subsystem: Pyrimidine metabolism